One subsystem of Arabidopsis (sysbiolux/ISB705MetabolicNetworkModeling), a genome-scale metabolic model of Arabidopsis thaliana: 7 reactions and 6 genes.
The model file names no subsystems; reactions are grouped by the subsystem or pathway that their identifiers have in BiGG, VMH, KEGG or MetaCyc, so a group may be only a fragment of its pathway.

1. ubiquitin thiolesterase otubain-like protein
   Holo-[carboxylase] => N6-D-Biotinyl-L-lysine + Peptide  (cytosol)
   Genes: AT1G28120 or CSN5B [AT1G71230] or AT5G27430

2. biotin synthase (BioB) (BIO2)
   Dethiobiotin => Biotin_c  (cytosol)

3. dethiobiotin synthetase
   7,8-Diaminononanoate + ATP_c + CO2_c => ADP_c + Dethiobiotin + Orthophosphate_c  (cytosol)

4. Dethiobiotin:sulfur sulfurtransferase
   Dethiobiotin + 2 S-Adenosyl-L-methionine => 2 5'-Deoxyadenosine + Biotin_c + 2 L-Methionine  (cytosol)
   Genes: BIO2 [AT2G43360]

5. aminotransferase class-III family
   8-Amino-7-oxononanoate + S-Adenosyl-L-methionine => 7,8-Diaminononanoate + S-Adenosyl-4-methylthio-2-oxobutanoate  (cytosol)
   Genes: BIO1 [AT5G57590]

6. 6-carboxyhexanoate--CoA ligase
   ATP_c + CoA_c => 6-Carboxyhexanoyl-CoA + AMP_c + Pyrophosphate_c  (cytosol)

7. 8-amino-7-oxononanoate synthase
   6-Carboxyhexanoyl-CoA + L-Alanine_c => 8-Amino-7-oxononanoate + CO2_c + CoA_c  (cytosol)
   Genes: BIOF [AT5G04620]

Genes: BIO1, AT1G28120, CSN5B, AT5G27430, BIOF, BIO2

Subsystem: Biotin metabolism